Organism: Escherichia coli 536
Category: Metabolic
Propagated by homology from PW002042

Description
Diacetylchitobiose (also known as N,N'-diacetylchitobiose and chitobiose) is a sole source of carbon for E.coli. PTS system mannitol-specific EIICBA component facilitates the imports of diacetylchitobiose as well as the phosphorylation to diacetylchitobiose 6'-phosphate. Later on, diacetylchitobiose 6'-phosphate is hydrolyzed to N-monoacetylchitobiose 6'-phosphate, which also produce acetic acid. N-monoacetylchitobiose 6'-phosphate undergoes further hydrolyzation to form N-Acetyl-D-Glucosamine 6-Phosphate and glucosamine by monoacetylchitobiose-6-phosphate hydrolase.

Pathway: Chitobiose Degradation (PW508614)